Pathway: Metabolic pathways - Caenorhabditis briggsae (nematode) (part 3 of 8)
KEGG pathway cbr01100
Organism: Caenorhabditis briggsae (nematode) (Eukaryotes > Animals > other Ecdysozoa > Nematodes)
Derived from the reference map by orthology, which does not show that the pathway is active here.

Inositol phosphate metabolism, PI=> PIP2 => Ins(1,4,5)P3 => Ins(1,3,4,5)P4 (module M00130, complete in this genome)
1) 1-Phosphatidyl-D-myo-inositol <=> 1-Phosphatidyl-1D-myo-inositol 4-phosphate. ATP + 1-Phosphatidyl-D-myo-inositol <=> ADP + 1-Phosphatidyl-1D-myo-inositol 4-phosphate (R03361, EC 2.7.1.67). Catalysed by phosphatidylinositol 4-kinase A: CBG_03566; phosphatidylinositol 4-kinase type 2: CBG_06673, CBG_14577; phosphatidylinositol 4-kinase B: CBG_08090.
2) 1-Phosphatidyl-1D-myo-inositol 4-phosphate <=> 1-Phosphatidyl-D-myo-inositol 4,5-bisphosphate. ATP + 1-Phosphatidyl-1D-myo-inositol 4-phosphate <=> ADP + 1-Phosphatidyl-D-myo-inositol 4,5-bisphosphate (R03469, EC 2.7.1.68). Catalysed by 1-phosphatidylinositol-4-phosphate 5-kinase: Cbr-ppk-1 (CBG_12324), Cbr-ppk-3 (CBG_16921).
3) 1-Phosphatidyl-D-myo-inositol 4,5-bisphosphate <=> D-myo-Inositol 1,4,5-trisphosphate. 1-Phosphatidyl-D-myo-inositol 4,5-bisphosphate + H2O <=> D-myo-Inositol 1,4,5-trisphosphate + 1,2-Diacyl-sn-glycerol (R03435, EC 3.1.4.11). Catalysed by phosphatidylinositol phospholipase C, gamma-1: Cbr-plc-3 (CBG_18715); phosphatidylinositol phospholipase C, delta: Cbr-plc-4 (CBG_05896); phosphatidylinositol phospholipase C, beta: Cbr-egl-8 (CBG_06373); phosphatidylinositol phospholipase C, epsilon: Cbr-plc-1 (CBG_17587).
4) D-myo-Inositol 1,4,5-trisphosphate <=> 1D-myo-Inositol 1,3,4,5-tetrakisphosphate. ATP + D-myo-Inositol 1,4,5-trisphosphate <=> ADP + 1D-myo-Inositol 1,3,4,5-tetrakisphosphate (R03433, EC 2.7.1.127). Catalysed by 1D-myo-inositol-triphosphate 3-kinase: Cbr-lfe-2 (CBG_10794).

Glycosaminoglycan biosynthesis, linkage tetrasaccharide (module M00057, complete in this genome)
1) [Protein]-L-serine <=> (Xyl)1 (Ser)1. UDP-D-xylose + [Protein]-L-serine <=> UDP + G00154 (R05925, EC 2.4.2.26). Catalysed by protein xylosyltransferase: Cbr-sqv-6 (CBG_17882).
2) (Xyl)1 (Ser)1 <=> (Gal)1 (Xyl)1 (Ser)1. UDP-D-galactose + G00154 <=> UDP + G00155 (R05926, EC 2.4.1.133). Catalysed by xylosylprotein 4-beta-galactosyltransferase: Cbr-sqv-3 (CBG_09970).
3) (Gal)1 (Xyl)1 (Ser)1 <=> (Gal)2 (Xyl)1 (Ser)1. UDP-D-galactose + G00155 <=> UDP + G00156 (R05927, EC 2.4.1.134). Catalysed by galactosylxylosylprotein 3-beta-galactosyltransferase: Cbr-sqv-2 (CBG_19617).
4) (Gal)2 (Xyl)1 (Ser)1 <=> (Gal)2 (GlcA)1 (Xyl)1 (Ser)1. UDP-D-glucuronate + G00156 <=> UDP + G00157 (R05928, EC 2.4.1.135). Catalysed by galactosylgalactosylxylosylprotein 3-beta-glucuronosyltransferase 3: Cbr-sqv-8 (CBG_01067).

Glycine cleavage system (module M00621, complete in this genome)
1) Glycine + Lipoylprotein <=> [Protein]-S8-aminomethyldihydrolipoyllysine + CO2 (R03425, EC 1.4.4.2). Catalysed by glycine cleavage system P protein (glycine dehydrogenase): CBG_02570.
2) [Protein]-S8-aminomethyldihydrolipoyllysine + Tetrahydrofolate <=> Dihydrolipoylprotein + 5,10-Methylenetetrahydrofolate + Ammonia (R04125, EC 2.1.2.10). Catalysed by glycine cleavage system T protein (aminomethyltransferase): CBG_09336.
3) Dihydrolipoylprotein <=> Lipoylprotein. Dihydrolipoylprotein + NAD+ <=> Lipoylprotein + NADH + H+ (R03815, EC 1.8.1.4). Catalysed by dihydrolipoyl dehydrogenase: Cbr-dld-1.
4) From the substrate of step 2: Glycine + Tetrahydrofolate <=> Ammonia + 5,10-Methylenetetrahydrofolate. Glycine + Tetrahydrofolate + NAD+ <=> 5,10-Methylenetetrahydrofolate + Ammonia + CO2 + NADH + H+ (R01221, EC 1.4.1.27). Catalysed by glycine cleavage system P protein (glycine dehydrogenase): CBG_02570; dihydrolipoyl dehydrogenase: Cbr-dld-1; glycine cleavage system T protein (aminomethyltransferase): CBG_09336; glycine cleavage system H protein: Cbr-gcsh-1 (CBG_07481), CBG_11916.

Fatty acid biosynthesis, initiation (module M00082, complete in this genome)
1) Acetyl-CoA <=> Malonyl-CoA. ATP + Acetyl-CoA + HCO3- <=> ADP + Orthophosphate + Malonyl-CoA (R00742, EC 6.4.1.2). Catalysed by acetyl-CoA carboxylase / biotin carboxylase 1: CBG_07699.
2) Malonyl-CoA <=> Malonyl-[acyl-carrier protein]. Malonyl-CoA + Acyl-carrier protein <=> CoA + Malonyl-[acyl-carrier protein] (R01626, EC 2.3.1.85). Catalysed by fatty acid synthase, animal type: Cbr-fasn-1.
3) From the substrate of step 1: Acetyl-CoA <=> Acetyl-[acyl-carrier protein]. Acetyl-CoA + Acyl-carrier protein <=> CoA + Acetyl-[acyl-carrier protein] (R01624, EC 2.3.1.85). Catalysed by fatty acid synthase, animal type: Cbr-fasn-1.
4) Acetyl-[acyl-carrier protein] + Malonyl-[acyl-carrier protein] <=> Acetoacetyl-[acp]. Reaction R04355 (Cbr-fasn-1, CBG_03789), as in step 1 of module M00083.

Triacylglycerol biosynthesis (module M00089, complete in this genome)
1) sn-Glycerol 3-phosphate <=> 1-Acyl-sn-glycerol 3-phosphate. sn-Glycerol 3-phosphate + Acyl-CoA <=> 1-Acyl-sn-glycerol 3-phosphate + CoA (R00851, EC 2.3.1.15). Catalysed by glycerol-3-phosphate O-acyltransferase 1/2: Cbr-acl-6 (CBG_09390); glycerol-3-phosphate O-acyltransferase 3/4: Cbr-acl-4 (CBG_14100), Cbr-acl-5 (CBG_17209).
2) 1-Acyl-sn-glycerol 3-phosphate <=> Phosphatidate. Phosphatidate + CoA <=> 1-Acyl-sn-glycerol 3-phosphate + Acyl-CoA (R02241, EC 2.3.1.51). Catalysed by lysophosphatidate acyltransferase: Cbr-acl-2 (CBG_04832), Cbr-acl-1 (CBG_16005); lysocardiolipin and lysophospholipid acyltransferase: Cbr-acl-8 (CBG_18940), Cbr-acl-9 (CBG_18941); lysophospholipid acyltransferase 1/2: CBG_00365, CBG_14799; lysophosphatidiate acyltransferase: Cbr-acl-11 (CBG_20497).
3) Phosphatidate <=> 1,2-Diacyl-sn-glycerol. Phosphatidate + H2O <=> 1,2-Diacyl-sn-glycerol + Orthophosphate (R02239, EC 3.1.3.4). Catalysed by phospholipid phosphatase: CBG_02670, CBG_04521, CBG_04527, CBG_18435; phosphatidate phosphatase LPIN: CBG_11512, CBG_11513.
4) 1,2-Diacyl-sn-glycerol <=> Triacylglycerol. Triacylglycerol + CoA <=> 1,2-Diacyl-sn-glycerol + Acyl-CoA (R02251, EC 2.3.1.20). Catalysed by diacylglycerol O-acyltransferase 1: CBG_23107.

UDP-GlcNAc biosynthesis, eukaryotes, Fru-6P => UDP-GlcNAc (module M00892, complete in this genome)
1) D-Fructose 6-phosphate <=> D-Glucosamine 6-phosphate. L-Glutamine + D-Fructose 6-phosphate <=> L-Glutamate + D-Glucosamine 6-phosphate (R00768, EC 2.6.1.16). Catalysed by glutamine---fructose-6-phosphate transaminase (isomerizing): CBG_02850.
2) D-Glucosamine 6-phosphate <=> N-Acetyl-D-glucosamine 6-phosphate. Acetyl-CoA + D-Glucosamine 6-phosphate <=> CoA + N-Acetyl-D-glucosamine 6-phosphate (R02058, EC 2.3.1.4). Catalysed by glucosamine-phosphate N-acetyltransferase: Cbr-gna-1 (CBG_09583), Cbr-gna-2 (CBG_19292).
3) N-Acetyl-D-glucosamine 6-phosphate <=> N-Acetyl-alpha-D-glucosamine 1-phosphate (R08193, EC 5.4.2.3). Catalysed by phosphoacetylglucosamine mutase: CBG_16451.
4) N-Acetyl-alpha-D-glucosamine 1-phosphate <=> UDP-N-acetyl-alpha-D-glucosamine. UTP + N-Acetyl-alpha-D-glucosamine 1-phosphate <=> Diphosphate + UDP-N-acetyl-alpha-D-glucosamine (R00416, EC 2.7.7.23). Catalysed by UDP-N-acetylglucosamine/UDP-N-acetylgalactosamine diphosphorylase: CBG_00819, CBG_01478.

Proline metabolism (module M00972, complete in this genome)
1) L-Ornithine <=> L-Glutamate 5-semialdehyde. L-Ornithine + 2-Oxoglutarate <=> L-Glutamate 5-semialdehyde + L-Glutamate (R00667, EC 2.6.1.13). Catalysed by ornithine--oxo-acid transaminase: CBG_09115.
2) L-Glutamate 5-semialdehyde <=> (S)-1-Pyrroline-5-carboxylate. L-Glutamate 5-semialdehyde <=> (S)-1-Pyrroline-5-carboxylate + H2O (R03314). Non-enzymatic.
3) (S)-1-Pyrroline-5-carboxylate <=> L-Proline. L-Proline + NAD+ <=> (S)-1-Pyrroline-5-carboxylate + NADH + H+ (R01248, EC 1.5.1.2). Catalysed by pyrroline-5-carboxylate reductase: CBG_05881, CBG_16221. Alternatively: L-Proline + NADP+ <=> (S)-1-Pyrroline-5-carboxylate + NADPH + H+ (R01251, EC 1.5.1.2). Catalysed by pyrroline-5-carboxylate reductase: CBG_05881, CBG_16221.
4) L-Proline <=> (S)-1-Pyrroline-5-carboxylate. L-Proline + Quinone <=> (S)-1-Pyrroline-5-carboxylate + Hydroquinone (R01253, EC 1.5.5.2). Catalysed by proline dehydrogenase: CBG_22398.

Serine biosynthesis, glycerate-3P => serine (module M00020, complete in this genome)
1) 3-Phospho-D-glycerate <=> 3-Phosphonooxypyruvate. 3-Phospho-D-glycerate + NAD+ <=> 3-Phosphonooxypyruvate + NADH + H+ (R01513, EC 1.1.1.95). Catalysed by D-3-phosphoglycerate dehydrogenase / 2-oxoglutarate reductase: CBG_20736.
2) 3-Phosphonooxypyruvate <=> O-Phospho-L-serine. O-Phospho-L-serine + 2-Oxoglutarate <=> 3-Phosphonooxypyruvate + L-Glutamate (R04173, EC 2.6.1.52). Catalysed by phosphoserine aminotransferase: CBG_22021.
3) O-Phospho-L-serine <=> L-Serine. O-Phospho-L-serine + H2O <=> L-Serine + Orthophosphate (R00582, EC 3.1.3.3). Catalysed by phosphoserine phosphatase: CBG_01775.

GABA (gamma-Aminobutyrate) shunt (module M00027, complete in this genome)
1) L-Glutamate <=> 4-Aminobutanoate. L-Glutamate <=> 4-Aminobutanoate + CO2 (R00261, EC 4.1.1.15). Catalysed by glutamate decarboxylase: Cbr-unc-25 (CBG_15755).
2) 4-Aminobutanoate <=> Succinate semialdehyde. 4-Aminobutanoate + 2-Oxoglutarate <=> Succinate semialdehyde + L-Glutamate (R01648, EC 2.6.1.19). Catalysed by 4-aminobutyrate aminotransferase / (S)-3-amino-2-methylpropionate transaminase: Cbr-gta-1 (CBG_03400).
3) Succinate semialdehyde <=> Succinate. Succinate semialdehyde + NAD+ + H2O <=> Succinate + NADH + H+ (R00713, EC 1.2.1.24). Catalysed by succinate-semialdehyde dehydrogenase: Cbr-alh-7 (CBG_20774).

Proline biosynthesis, glutamate => proline (module M00015, complete in this genome)
1) L-Glutamate <=> L-Glutamyl 5-phosphate. ATP + L-Glutamate <=> ADP + L-Glutamyl 5-phosphate (R00239, EC 2.7.2.11). Catalysed by delta-1-pyrroline-5-carboxylate synthetase: Cbr-alh-13 (CBG_00074).
2) L-Glutamyl 5-phosphate <=> L-Glutamate 5-semialdehyde. L-Glutamate 5-semialdehyde + Orthophosphate + NADP+ <=> L-Glutamyl 5-phosphate + NADPH + H+ (R03313, EC 1.2.1.41). Catalysed by delta-1-pyrroline-5-carboxylate synthetase: Cbr-alh-13.
3) L-Glutamate 5-semialdehyde <=> (S)-1-Pyrroline-5-carboxylate. L-Glutamate 5-semialdehyde <=> (S)-1-Pyrroline-5-carboxylate + H2O (R03314). Non-enzymatic.
4) (S)-1-Pyrroline-5-carboxylate <=> L-Proline. Reaction R01251 (CBG_05881, CBG_16221), as in step 3 of module M00972.

Propanoyl-CoA metabolism, propanoyl-CoA => succinyl-CoA (module M00741, complete in this genome)
1) Propanoyl-CoA <=> (S)-Methylmalonyl-CoA. ATP + Propanoyl-CoA + HCO3- <=> ADP + Orthophosphate + (S)-Methylmalonyl-CoA (R01859, EC 6.4.1.3). Catalysed by propionyl-CoA carboxylase alpha subunit: Cbr-pcca-1 (CBG_16755); propionyl-CoA carboxylase beta subunit: Cbr-pccb-1 (CBG_14130).
2) (S)-Methylmalonyl-CoA <=> (R)-Methylmalonyl-CoA. (R)-Methylmalonyl-CoA <=> (S)-Methylmalonyl-CoA (R02765, EC 5.1.99.1). Catalysed by methylmalonyl-CoA/ethylmalonyl-CoA epimerase: Cbr-mce-1 (CBG_11959).
3) (R)-Methylmalonyl-CoA <=> Succinyl-CoA (R00833, EC 5.4.99.2). Catalysed by methylmalonyl-CoA mutase: Cbr-mmcm-1 (CBG_03603).

UDP-Glc biosynthesis, Glc => UDP-Glc (module M00549, complete in this genome)
1) alpha-D-Glucose <=> alpha-D-Glucose 6-phosphate. Reaction R01786 (CBG_19465), as in step 1 of module M00001.
2) alpha-D-Glucose 6-phosphate <=> D-Glucose 1-phosphate. D-Glucose 1-phosphate <=> alpha-D-Glucose 6-phosphate (R00959, EC 5.4.2.2). Catalysed by phosphoglucomutase: CBG_02267; phosphoglucomutase / phosphopentomutase: CBG_03574.
3) D-Glucose 1-phosphate <=> UDP-glucose. UTP + D-Glucose 1-phosphate <=> Diphosphate + UDP-glucose (R00289, EC 2.7.7.9). Catalysed by UTP--glucose-1-phosphate uridylyltransferase: CBG_18265.

Betaine biosynthesis, choline => betaine (module M00555, complete in this genome)
1) Choline <=> Betaine aldehyde. Choline + Acceptor <=> Betaine aldehyde + Reduced acceptor (R01025, EC 1.1.99.1). Catalysed by choline dehydrogenase: CBG_11120.
2) Betaine aldehyde <=> Betaine. Betaine aldehyde + NAD+ + H2O <=> Betaine + NADH + 2 H+ (R02565, EC 1.2.1.8). Catalysed by aldehyde dehydrogenase family 7 member A1: Cbr-alh-9 (CBG_09070). Alternatively: Betaine aldehyde + NADP+ + H2O <=> Betaine + NADPH + 2 H+ (R02566, EC 1.2.1.8). Catalysed by aldehyde dehydrogenase family 7 member A1: Cbr-alh-9.

Phosphatidylethanolamine (PE) biosynthesis, ethanolamine => PE (module M00092, complete in this genome)
1) Ethanolamine <=> Ethanolamine phosphate. ATP + Ethanolamine <=> ADP + Ethanolamine phosphate (R01468, EC 2.7.1.82). Catalysed by ethanolamine kinase: Cbr-ckc-1 (CBG_14237); choline/ethanolamine kinase: CBG_00479, Cbr-ckb-2 (CBG_00480), Cbr-cka-2 (CBG_14388), CBG_18080, CBG_25969.
2) Ethanolamine phosphate <=> CDP-ethanolamine. CTP + Ethanolamine phosphate <=> Diphosphate + CDP-ethanolamine (R02038, EC 2.7.7.14). Catalysed by ethanolamine-phosphate cytidylyltransferase: CBG_16841, CBG_22040.
3) CDP-ethanolamine <=> Phosphatidylethanolamine. CDP-ethanolamine + 1,2-Diacyl-sn-glycerol <=> CMP + Phosphatidylethanolamine (R02057, EC 2.7.8.1). Catalysed by ethanolaminephosphotransferase: CBG_03950.

Glycogen biosynthesis, glucose-1P => glycogen/starch (module M00854, complete in this genome)
1) D-Glucose 1-phosphate <=> UDP-glucose. Reaction R00289 (CBG_18265), as in step 3 of module M00549.
2) UDP-glucose <=> Amylose. UDP-glucose + Amylose <=> UDP + Amylose (R00292, EC 2.4.1.11). Catalysed by glycogen synthase: Cbr-gsy-1 (CBG_18401); glycogenin: CBG_13253, Cbr-gyg-1 (CBG_14232).
3) From the substrate of step 1: D-Glucose 1-phosphate <=> ADP-glucose. Reaction R00948. No gene is listed for this step.
4) ADP-glucose <=> Amylose. Reaction R02421. No gene is listed for this step.
5) Amylose <=> Starch (R02110, EC 2.4.1.18). Catalysed by 1,4-alpha-glucan branching enzyme: CBG_18010.

Lipoic acid biosynthesis, animals and bacteria, octanoyl-ACP => dihydrolipoyl-H => dihydrolipoyl-E2 (module M00883, complete in this genome)
1) Octanoyl-[acp] <=> [Glycine cleavage system H]-N6-octanoyl-L-lysine. Octanoyl-[acp] + Glycine cleavage system H <=> [Glycine cleavage system H]-N6-octanoyl-L-lysine + Acyl-carrier protein (R12428, EC 2.3.1.181). Catalysed by lipoyl(octanoyl) transferase 2: Cbr-lpl-1 (CBG_21764).
2) [Glycine cleavage system H]-N6-octanoyl-L-lysine <=> Dihydrolipoylprotein. [Glycine cleavage system H]-N6-octanoyl-L-lysine + [Fe-S] cluster scaffold protein carrying a [4Fe-4S]2+ cluster + 2 S-Adenosyl-L-methionine + 2 Reduced [2Fe-2S] ferredoxin + 8 H+ <=> Dihydrolipoylprotein + [Fe-S] cluster scaffold protein + 2 Hydrogen sulfide + 4 Fe2+ + 2 L-Methionine + 2 5'-Deoxyadenosine + 2 Oxidized [2Fe-2S] ferredoxin (R12424, EC 2.8.1.8). Catalysed by lipoyl synthase: Cbr-rpl-16 (CBG_09780).
3) Dihydrolipoylprotein <=> Enzyme N6-(dihydrolipoyl)lysine. Dihydrolipoylprotein + Lipoyl-carrier protein E2 <=> Glycine cleavage system H + Enzyme N6-(dihydrolipoyl)lysine (R12432, EC 2.3.1.204). Catalysed by lipoyltransferase 1: CBG_16940.

GDP-Man biosynthesis, Man => GDP-Man (module M01015, complete in this genome)
1) D-Mannose <=> D-Mannose 6-phosphate. ATP + D-Mannose <=> ADP + D-Mannose 6-phosphate (R01326, EC 2.7.1.1). Catalysed by hexokinase: CBG_19465.
2) D-Mannose 6-phosphate <=> D-Mannose 1-phosphate (R01818, EC 5.4.2.8). Catalysed by phosphomannomutase: CBG_18762.
3) D-Mannose 1-phosphate <=> GDP-mannose. GTP + D-Mannose 1-phosphate <=> Diphosphate + GDP-mannose (R00885, EC 2.7.7.13). Catalysed by mannose-1-phosphate guanylyltransferase: Cbr-tag-335 (CBG_06266), CBG_12186.

Polyamine biosynthesis, arginine => ornithine => putrescine (module M00134, complete in this genome)
1) L-Arginine <=> L-Ornithine. L-Arginine + 2 H2O <=> L-Ornithine + CO2 + 2 Ammonia (R13308, EC 3.5.3.27). Catalysed by arginine dihydrolase: CBG_01062, CBG_06177, CBG_14718.
2) L-Ornithine <=> Putrescine. L-Ornithine <=> Putrescine + CO2 (R00670, EC 4.1.1.17). Catalysed by ornithine decarboxylase: CBG_12014, Cbr-odc-1 (CBG_19040).

Cysteine biosynthesis, homocysteine + serine => cysteine (module M00338, complete in this genome)
1) L-Serine + L-Homocysteine <=> L-Cystathionine. L-Serine + L-Homocysteine <=> L-Cystathionine + H2O (R01290, EC 4.2.1.22). Catalysed by cystathionine beta-synthase: Cbr-cbs-2 (CBG_01937).
2) L-Cystathionine <=> L-Cysteine. L-Cystathionine + H2O <=> L-Cysteine + Ammonia + 2-Oxobutanoate (R01001, EC 4.4.1.1). Catalysed by cystathionine gamma-lyase: CBG_24746.

Glutathione biosynthesis, glutamate => glutathione (module M00118, complete in this genome)
1) L-Glutamate <=> gamma-L-Glutamyl-L-cysteine. ATP + L-Glutamate + L-Cysteine <=> ADP + Orthophosphate + gamma-L-Glutamyl-L-cysteine (R00894, EC 6.3.2.2). Catalysed by glutamate---cysteine ligase catalytic subunit: Cbr-gcs-1 (CBG_03249); glutamate---cysteine ligase regulatory subunit: CBG_08917, CBG_08918, CBG_12061.
2) gamma-L-Glutamyl-L-cysteine <=> Glutathione. ATP + gamma-L-Glutamyl-L-cysteine + Glycine <=> ADP + Orthophosphate + Glutathione (R00497, EC 6.3.2.3). Catalysed by glutathione synthase: Cbr-gss-1 (CBG_13395).

Sphingosine degradation (module M00100, complete in this genome)
1) Sphingosine <=> Sphingosine 1-phosphate. Sphingosine + ATP <=> Sphingosine 1-phosphate + ADP (R01926, EC 2.7.1.91). Catalysed by sphingosine kinase: Cbr-sphk-1 (CBG_11121).
2) Sphingosine 1-phosphate <=> Ethanolamine phosphate. Sphingosine 1-phosphate <=> Ethanolamine phosphate + Hexadecenal (R06516, EC 4.1.2.27). Catalysed by sphinganine-1-phosphate aldolase: Cbr-spl-1 (CBG_10544), Cbr-tag-38 (CBG_19207).

Glycogen degradation, glycogen => glucose-6P (module M00855, complete in this genome)
1) Starch <=> D-Glucose 1-phosphate. Starch + Orthophosphate <=> Amylose + D-Glucose 1-phosphate (R02111, EC 2.4.1.1). Catalysed by glycogen phosphorylase: CBG_01313; glycogen debranching enzyme: Cbr-agl-1 (CBG_11104).
2) D-Glucose 1-phosphate <=> D-Glucose 6-phosphate (R08639, EC 5.4.2.2). Catalysed by phosphoglucomutase: CBG_02267.

GDP-L-Fuc biosynthesis, GDP-Man => GDP-L-Fuc (module M01016, complete in this genome)
1) GDP-mannose <=> GDP-4-dehydro-6-deoxy-D-mannose. GDP-mannose <=> GDP-4-dehydro-6-deoxy-D-mannose + H2O (R00888, EC 4.2.1.47). Catalysed by GDPmannose 4,6-dehydratase: CBG_21737.
2) GDP-4-dehydro-6-deoxy-D-mannose <=> GDP-L-fucose. GDP-L-fucose + NADP+ <=> GDP-4-dehydro-6-deoxy-D-mannose + NADPH + H+ (R05692, EC 1.1.1.271). Catalysed by GDP-L-fucose synthase: Cbr-ger-1 (CBG_16511).

N-glycan precursor biosynthesis (module M00055, partly present)
1) Dolichyl phosphate <=> N-Acetyl-D-glucosaminyldiphosphodolichol. UDP-N-acetyl-alpha-D-glucosamine + Dolichyl phosphate <=> UMP + N-Acetyl-D-glucosaminyldiphosphodolichol (R05969, EC 2.7.8.15). Catalysed by UDP-N-acetylglucosamine--dolichyl-phosphate N-acetylglucosaminephosphotransferase: CBG_24468, CBG_24515.
2) N-Acetyl-D-glucosaminyldiphosphodolichol <=> N,N'-Chitobiosyldiphosphodolichol. UDP-N-acetyl-D-glucosamine + N-Acetyl-D-glucosaminyldiphosphodolichol <=> UDP + N,N'-Chitobiosyldiphosphodolichol (R05970, EC 2.4.1.141). Catalysed by beta-1,4-N-acetylglucosaminyltransferase: Cbr-hpo-17 (CBG_11418); beta-1,4-N-acetylglucosaminyltransferase: Cbr-hpo-16 (CBG_10740).
3) N,N'-Chitobiosyldiphosphodolichol <=> (GlcNAc)2 (Man)1 (PP-Dol)1. GDP-D-mannose + N,N'-Chitobiosyldiphosphodolichol <=> GDP + G00003 (R05972, EC 2.4.1.142). Catalysed by beta-1,4-mannosyltransferase: CBG_19680.
4) (GlcNAc)2 (Man)1 (PP-Dol)1 <=> (GlcNAc)2 (Man)2 (PP-Dol)1. GDP-D-mannose + G00003 <=> GDP + G00004 (R05973, EC 2.4.1.132). Catalysed by alpha-1,3/alpha-1,6-mannosyltransferase: CBG_02380.
5) (GlcNAc)2 (Man)2 (PP-Dol)1 <=> (GlcNAc)2 (Man)3 (PP-Dol)1. GDP-D-mannose + G00004 <=> GDP + G00005 (R06238, EC 2.4.1.257). Catalysed by alpha-1,3/alpha-1,6-mannosyltransferase: CBG_02380.
6) (GlcNAc)2 (Man)3 (PP-Dol)1 <=> (GlcNAc)2 (Man)4 (PP-Dol)1. G00005 + GDP-D-mannose <=> G10526 + GDP (R06127, EC 2.4.1.131). Catalysed by alpha-1,2-mannosyltransferase: CBG_15348.
7) (GlcNAc)2 (Man)4 (PP-Dol)1 <=> (GlcNAc)2 (Man)5 (PP-Dol)1. G10526 + GDP-D-mannose <=> G00006 + GDP (R06128, EC 2.4.1.131). Catalysed by alpha-1,2-mannosyltransferase: CBG_15348.
8) (GlcNAc)2 (Man)5 (PP-Dol)1 <=> (GlcNAc)2 (Man)6 (PP-Dol)1. Dolichyl phosphate D-mannose + G00006 <=> Dolichyl phosphate + G10595 (R06258, EC 2.4.1.258). Catalysed by alpha-1,3-mannosyltransferase: CBG_20997.
9) (GlcNAc)2 (Man)6 (PP-Dol)1 <=> (GlcNAc)2 (Man)7 (PP-Dol)1. Dolichyl phosphate D-mannose + G10595 <=> Dolichyl phosphate + G10596 (R06259, EC 2.4.1.259). Catalysed by alpha-1,2-mannosyltransferase: CBG_03061, CBG_25573.
10) (GlcNAc)2 (Man)7 (PP-Dol)1 <=> (GlcNAc)2 (Man)8 (PP-Dol)1. Dolichyl phosphate D-mannose + G10596 <=> Dolichyl phosphate + G10597 (R06260, EC 2.4.1.260). Catalysed by alpha-1,6-mannosyltransferase: CBG_11382.
11) (GlcNAc)2 (Man)8 (PP-Dol)1 <=> (GlcNAc)2 (Man)9 (PP-Dol)1. Dolichyl phosphate D-mannose + G10597 <=> Dolichyl phosphate + G00007 (R06261, EC 2.4.1.261). Catalysed by alpha-1,2-mannosyltransferase: CBG_03061, CBG_25573.
12) From the substrate of step 1: Dolichyl phosphate <=> Dolichyl beta-D-glucosyl phosphate. Reaction R01005. No gene is listed for this step.
13) Dolichyl beta-D-glucosyl phosphate + (GlcNAc)2 (Man)9 (PP-Dol)1 <=> (Glc)1 (GlcNAc)2 (Man)9 (PP-Dol)1. Dolichyl D-glucosyl phosphate + G00007 <=> Dolichyl phosphate + G10598 (R06262, EC 2.4.1.267). Catalysed by alpha-1,3-glucosyltransferase: CBG_13345.
14) (Glc)1 (GlcNAc)2 (Man)9 (PP-Dol)1 <=> (Glc)2 (GlcNAc)2 (Man)9 (PP-Dol)1. Dolichyl D-glucosyl phosphate + G10598 <=> Dolichyl phosphate + G10599 (R06263, EC 2.4.1.265). Catalysed by alpha-1,3-glucosyltransferase: CBG_00995.
15) (Glc)2 (GlcNAc)2 (Man)9 (PP-Dol)1 <=> (Glc)3 (GlcNAc)2 (Man)9 (PP-Dol)1. Dolichyl D-glucosyl phosphate + G10599 <=> Dolichyl phosphate + G00008 (R06264, EC 2.4.1.256). Catalysed by alpha-1,2-glucosyltransferase: Cbr-tag-179 (CBG_03825).

Lysine degradation, lysine => saccharopine => acetoacetyl-CoA (module M00032, partly present)
1) L-Lysine <=> N6-(L-1,3-Dicarboxypropyl)-L-lysine. N6-(L-1,3-Dicarboxypropyl)-L-lysine + NADP+ + H2O <=> L-Lysine + 2-Oxoglutarate + NADPH + H+ (R00716, EC 1.5.1.8). Catalysed by alpha-aminoadipic semialdehyde synthase: CBG_13546.
2) N6-(L-1,3-Dicarboxypropyl)-L-lysine <=> L-2-Aminoadipate 6-semialdehyde. N6-(L-1,3-Dicarboxypropyl)-L-lysine + NAD+ + H2O <=> L-Glutamate + L-2-Aminoadipate 6-semialdehyde + NADH + H+ (R02313, EC 1.5.1.9). Catalysed by alpha-aminoadipic semialdehyde synthase: CBG_13546.
3) L-2-Aminoadipate 6-semialdehyde <=> L-2-Aminoadipate. L-2-Aminoadipate 6-semialdehyde + NAD+ + H2O <=> L-2-Aminoadipate + NADH + H+ (R03102, EC 1.2.1.31). Catalysed by aldehyde dehydrogenase family 7 member A1: Cbr-alh-9. Alternatively: L-2-Aminoadipate 6-semialdehyde + NADP+ + H2O <=> L-2-Aminoadipate + NADPH + H+ (R03103, EC 1.2.1.31). Catalysed by aldehyde dehydrogenase family 7 member A1: Cbr-alh-9.
4) L-2-Aminoadipate <=> 2-Oxoadipate. Reaction R01939. No gene is listed for this step.
5) 2-Oxoadipate + Enzyme N6-(lipoyl)lysine => [Dihydrolipoyllysine-residue succinyltransferase] S-glutaryldihydrolipoyllysine. 2-Oxoadipate + Enzyme N6-(lipoyl)lysine <=> [Dihydrolipoyllysine-residue succinyltransferase] S-glutaryldihydrolipoyllysine + CO2 (R01940, EC 1.2.4.-). Catalysed by 2-oxoadipate dehydrogenase E1 component: CBG_23406. Alternatively: 2-Oxoadipate + Thiamin diphosphate <=> 4-Carboxy-1-hydroxybutyryl-ThPP + CO2 (R13166, EC 1.2.4.-). Catalysed by 2-oxoadipate dehydrogenase E1 component: CBG_23406. Then: 4-Carboxy-1-hydroxybutyryl-ThPP + Enzyme N6-(lipoyl)lysine <=> [Dihydrolipoyllysine-residue succinyltransferase] S-glutaryldihydrolipoyllysine + Thiamin diphosphate (R13167, EC 1.2.4.-). Catalysed by 2-oxoadipate dehydrogenase E1 component: CBG_23406.
6) [Dihydrolipoyllysine-residue succinyltransferase] S-glutaryldihydrolipoyllysine => Glutaryl-CoA. Glutaryl-CoA + Enzyme N6-(dihydrolipoyl)lysine <=> CoA + [Dihydrolipoyllysine-residue succinyltransferase] S-glutaryldihydrolipoyllysine (R02571, EC 2.3.1.61). Catalysed by 2-oxoglutarate dehydrogenase E2 component (dihydrolipoamide succinyltransferase): Cbr-dlst-1.
Alternative to steps 5-6: 2-Oxoadipate <=> Glutaryl-CoA. 2-Oxoadipate + CoA + NAD+ <=> Glutaryl-CoA + CO2 + NADH + H+ (R01933, EC 1.2.1.-). Catalysed by dihydrolipoyl dehydrogenase: Cbr-dld-1; 2-oxoglutarate dehydrogenase E2 component (dihydrolipoamide succinyltransferase): Cbr-dlst-1; 2-oxoadipate dehydrogenase E1 component: CBG_23406.
7) New starting compound: Enzyme N6-(dihydrolipoyl)lysine <=> Enzyme N6-(lipoyl)lysine. Reaction R07618 (Cbr-dld-1), as in step 6 of module M00009.
8) From the product of step 6: Glutaryl-CoA <=> Crotonoyl-CoA. Glutaryl-CoA + Electron-transferring flavoprotein <=> Crotonoyl-CoA + Reduced electron-transferring flavoprotein + CO2 (R02488, EC 1.3.8.6). Catalysed by glutaryl-CoA dehydrogenase: CBG_02861.
9) Crotonoyl-CoA <=> (S)-3-Hydroxybutanoyl-CoA. Reaction R03026 (Cbr-ech-7, CBG_09979, Cbr-ech-6, CBG_12562), as in step 26 of module M00087.
10) (S)-3-Hydroxybutanoyl-CoA <=> Acetoacetyl-CoA. Reaction R01975 (Cbr-ech-8, Cbr-ech-9, Cbr-hacd-1, CBG_10094, CBG_16139), as in step 27 of module M00087.

GPI-anchor biosynthesis, core oligosaccharide (module M00065, partly present)
1) 1-Phosphatidyl-D-myo-inositol <=> (GlcNAc)1 (Ino-P)1. UDP-N-acetyl-D-glucosamine + 1-Phosphatidyl-D-myo-inositol <=> UDP + G00143 (R05916, EC 2.4.1.198). Catalysed by phosphatidylinositol N-acetylglucosaminyltransferase subunit A: CBG_00513; phosphatidylinositol N-acetylglucosaminyltransferase subunit C: CBG_21692.
2) (GlcNAc)1 (Ino-P)1 <=> (GlcN)1 (Ino-P)1. G00143 + H2O <=> G00144 + Acetate (R05917, EC 3.5.1.89). Catalysed by N-acetylglucosaminylphosphatidylinositol deacetylase: CBG_07954.
3) (GlcN)1 (Ino-P)1 <=> (GlcN)1 (Ino(acyl)-P)1. G00144 + Palmitoyl-CoA <=> G00145 + CoA (R05918, EC 2.3.-.-). Catalysed by glucosaminylphosphatidylinositol acyltransferase: Cbr-hpo-20 (CBG_19615).
4) (GlcN)1 (Ino(acyl)-P)1 <=> (GlcN)1 (Ino(acyl)-P)1 (Man)1. Dolichyl phosphate D-mannose + G00145 <=> Dolichyl phosphate + G00146 (R05919, EC 2.4.1.-). Catalysed by GPI mannosyltransferase 1 subunit M: CBG_02919.
5) (GlcN)1 (Ino(acyl)-P)1 (Man)1 <=> (GlcN)1 (Ino(acyl)-P)1 (Man)2. G00146 + Dolichyl phosphate D-mannose <=> G13128 + Dolichyl phosphate (R12350, EC 2.4.1.-). Catalysed by GPI mannosyltransferase 2: CBG_12553.
6) (GlcN)1 (Ino(acyl)-P)1 (Man)2 <=> (GlcN)1 (Ino(acyl)-P)1 (Man)2 (EtN)1 (P)1. G13128 + Phosphatidylethanolamine <=> G00148 + 1,2-Diacyl-sn-glycerol (R12351, EC 2.7.-.-). Catalysed by GPI ethanolamine phosphate transferase 1: CBG_04200.
7) (GlcN)1 (Ino(acyl)-P)1 (Man)2 (EtN)1 (P)1 <=> (GlcN)1 (Ino(acyl)-P)1 (Man)3 (EtN)1 (P)1. Dolichyl phosphate D-mannose + G00148 <=> Dolichyl phosphate + G00149 (R05922, EC 2.4.1.-). Catalysed by GPI mannosyltransferase 3: CBG_02293.
8) (GlcN)1 (Ino(acyl)-P)1 (Man)3 (EtN)1 (P)1 <=> (GlcN)1 (Ino(acyl)-P)1 (Man)3 (EtN)2 (P)2. Reaction R08107. No gene is listed for this step.
9) (GlcN)1 (Ino(acyl)-P)1 (Man)3 (EtN)2 (P)2 <=> (GlcN)1 (Ino(acyl)-P)1 (Man)3 (EtN)3 (P)3. Phosphatidylethanolamine + G13044 <=> 1,2-Diacyl-sn-glycerol + G13152 (R12702, EC 2.7.-.-). Catalysed by ethanolamine phosphate transferase 2 subunit G: CBG_00550.

Glucuronate pathway (uronate pathway) (module M00014, partly present)
1) UDP-glucose <=> UDP-glucuronate. UDP-glucose + H2O + 2 NAD+ <=> UDP-glucuronate + 2 NADH + 2 H+ (R00286, EC 1.1.1.22). Catalysed by UDPglucose 6-dehydrogenase: Cbr-sqv-4 (CBG_09668).
2) UDP-glucuronate <=> beta-D-Glucuronoside. UDP-glucuronate + ROH <=> UDP + beta-D-Glucuronoside (R01383, EC 2.4.1.17). Catalysed by glucuronosyltransferase: Cbr-ugt-50 (CBG_00090), Cbr-ugt-58 (CBG_00954), Cbr-ugt-23 (CBG_01959), CBG_08157, Cbr-ugt-59 (CBG_08393), Cbr-ugt-48 (CBG_09373), Cbr-ugt-46 (CBG_17190), CBG_17955, Cbr-ugt-62 (CBG_18047), CBG_23423, Cbr-ugt-56 (CBG_23424), CBG_27011.
3) beta-D-Glucuronoside <=> D-Glucuronate. H2O + beta-D-Glucuronoside <=> D-Glucuronate + Alcohol (R01478, EC 3.2.1.31). Catalysed by beta-glucuronidase: CBG_19804.
4) D-Glucuronate <=> L-Gulonate. Reaction R01481. No gene is listed for this step.
5) L-Gulonate <=> 3-Dehydro-L-gulonate. L-Gulonate + NAD+ <=> 3-Dehydro-L-gulonate + NADH + H+ (R02640, EC 1.1.1.45). Catalysed by L-gulonate 3-dehydrogenase: CBG_04121.
6) 3-Dehydro-L-gulonate <=> L-Xylulose. 3-Dehydro-L-gulonate <=> L-Xylulose + CO2 (R01905, EC 4.1.1.34). Catalysed by dehydro-L-gulonate decarboxylase: CBG_19223.
7) L-Xylulose <=> Xylitol. Xylitol + NADP+ <=> L-Xylulose + NADPH + H+ (R01904, EC 1.1.1.10). Catalysed by L-xylulose reductase: Cbr-dhs-21 (CBG_08572).
8) Xylitol <=> D-Xylulose. Xylitol + NAD+ <=> D-Xylulose + NADH + H+ (R01896, EC 1.1.1.14). Catalysed by L-iditol 2-dehydrogenase: CBG_08605, CBG_08607.
9) D-Xylulose <=> D-Xylulose 5-phosphate. ATP + D-Xylulose <=> ADP + D-Xylulose 5-phosphate (R01639, EC 2.7.1.17). Catalysed by xylulokinase: CBG_06848.

Photorespiration (module M00532, partly present)
1) D-Ribulose 1,5-bisphosphate <=> 2-Phosphoglycolate + 3-Phospho-D-glycerate. Reaction R03140. No gene is listed for this step.
2) 2-Phosphoglycolate <=> Glycolate. 2-Phosphoglycolate + H2O <=> Glycolate + Orthophosphate (R01334, EC 3.1.3.18). Catalysed by phosphoglycolate phosphatase: CBG_09323, CBG_09325, CBG_19872.
3) Glycolate + Oxygen <=> Glyoxylate + Hydrogen peroxide (R00475, EC 1.1.3.15). Catalysed by (S)-2-hydroxy-acid oxidase: CBG_01477.
4) Hydrogen peroxide => Oxygen. 2 Hydrogen peroxide <=> Oxygen + 2 H2O (R00009, EC 1.11.1.6). Catalysed by catalase: Cbr-ctl-3 (CBG_20805), Cbr-ctl-2 (CBG_20807).
5) From the product of step 3: Glyoxylate + L-Glutamate <=> 2-Oxoglutarate + Glycine. Glycine + 2-Oxoglutarate <=> Glyoxylate + L-Glutamate (R00372, EC 2.6.1.44). Catalysed by alanine-glyoxylate transaminase / (R)-3-amino-2-methylpropionate-pyruvate transaminase: CBG_12888; alanine-glyoxylate transaminase / serine-glyoxylate transaminase / serine-pyruvate transaminase: CBG_03195.
Alternative to step 5: Glyoxylate <=> Glycine. L-Alanine + Glyoxylate <=> Pyruvate + Glycine (R00369, EC 2.6.1.44). Catalysed by alanine-glyoxylate transaminase / (R)-3-amino-2-methylpropionate-pyruvate transaminase: CBG_12888; alanine-glyoxylate transaminase / serine-glyoxylate transaminase / serine-pyruvate transaminase: CBG_03195.
6) Glycine <=> L-Serine. Reaction R00945 (Cbr-mel-32), as in step 1 of module M00141.
7) L-Serine + Glyoxylate <=> Hydroxypyruvate + Glycine (R00588, EC 2.6.1.45). Catalysed by alanine-glyoxylate transaminase / serine-glyoxylate transaminase / serine-pyruvate transaminase: CBG_03195.
8) Hydroxypyruvate <=> D-Glycerate. Reaction R01388 or R01392. No gene is listed for this step.
9) D-Glycerate <=> 3-Phospho-D-glycerate. Reaction R01514. No gene is listed for this step.
10) From the product of step 7: Glycine <=> Ammonia. Reaction R01221 (CBG_02570, Cbr-dld-1, CBG_09336, Cbr-gcsh-1, CBG_11916), as in step 4 of module M00621.

NAD biosynthesis, tryptophan => quinolinate => NAD (module M00912, partly present)
1) L-Tryptophan <=> L-Formylkynurenine. Reaction R00678 (CBG_09046), as in step 1 of module M00038.
2) L-Formylkynurenine <=> L-Kynurenine. Reaction R01959 (CBG_05817), as in step 2 of module M00038.
3) L-Kynurenine <=> 3-Hydroxy-L-kynurenine. Reaction R01960 (CBG_23368), as in step 3 of module M00038.
4) 3-Hydroxy-L-kynurenine <=> 3-Hydroxyanthranilate. Reaction R02668 (CBG_14833), as in step 4 of module M00038.
5) 3-Hydroxyanthranilate <=> 2-Amino-3-carboxymuconate semialdehyde. Reaction R02665 (Cbr-haao-1), as in step 5 of module M00038.
6) 2-Amino-3-carboxymuconate semialdehyde <=> Quinolinate. Quinolinate + H2O <=> 2-Amino-3-carboxymuconate semialdehyde (R04293). Non-enzymatic.
7) Quinolinate <=> Nicotinate D-ribonucleotide. Reaction R03348. No gene is listed for this step.
8) Nicotinate D-ribonucleotide <=> Deamino-NAD+. ATP + Nicotinate D-ribonucleotide <=> Diphosphate + Deamino-NAD+ (R03005, EC 2.7.7.1, 2.7.7.18). Catalysed by nicotinamide mononucleotide adenylyltransferase: CBG_16194, CBG_19475, CBG_19480.
9) Deamino-NAD+ <=> NAD+. ATP + Deamino-NAD+ + L-Glutamine + H2O <=> AMP + Diphosphate + NAD+ + L-Glutamate (R00257, EC 6.3.5.1). Catalysed by NAD+ synthase (glutamine-hydrolysing): Cbr-qns-1 (CBG_03392).

De novo pyrimidine biosynthesis, glutamine (+ PRPP) => UMP (module M00051, partly present)
1) L-Glutamine <=> Carbamoyl phosphate. 2 ATP + L-Glutamine + HCO3- + H2O <=> 2 ADP + Orthophosphate + L-Glutamate + Carbamoyl phosphate (R00575, EC 6.3.5.5). Catalysed by carbamoyl-phosphate synthase / aspartate carbamoyltransferase / dihydroorotase: Cbr-pyr-1 (CBG_00515).
2) Carbamoyl phosphate <=> N-Carbamoyl-L-aspartate. Carbamoyl phosphate + L-Aspartate <=> Orthophosphate + N-Carbamoyl-L-aspartate (R01397, EC 2.1.3.2). Catalysed by carbamoyl-phosphate synthase / aspartate carbamoyltransferase / dihydroorotase: Cbr-pyr-1.
3) N-Carbamoyl-L-aspartate <=> (S)-Dihydroorotate. (S)-Dihydroorotate + H2O <=> N-Carbamoyl-L-aspartate (R01993, EC 3.5.2.3). Catalysed by carbamoyl-phosphate synthase / aspartate carbamoyltransferase / dihydroorotase: Cbr-pyr-1.
4) (S)-Dihydroorotate <=> Orotate. (S)-Dihydroorotate + Quinone <=> Orotate + Hydroquinone (R01868, EC 1.3.5.2). Catalysed by dihydroorotate dehydrogenase: Cbr-dhod-1 (CBG_04047).
